One subsystem of Lactobacillus plantarum strain Nizo2776 (Tjmoutinho/Lactobacillus), a genome-scale metabolic model of Lactiplantibacillus plantarum: 16 reactions and 15 genes.
The model file names no subsystems; reactions are grouped by the subsystem or pathway that their identifiers have in BiGG, VMH, KEGG or MetaCyc, so a group may be only a fragment of its pathway.

1. ATP:shikimate 3-phosphotransferase, EC 2.7.1.71
   ATP + Shikimate <=> ADP + H+ + 3-phosphoshikimate  (cytosol)
   Genes: 1590_._210_._peg_._1061

2. Phosphoenolpyruvate:3-phosphoshikimate 5-O-(1-carboxyvinyl)-transferase, EC 2.5.1.19
   Phosphoenolpyruvate + 3-phosphoshikimate => Phosphate + 5-O--1-Carboxyvinyl-3-phosphoshikimate  (cytosol)

3. 5-O-(1-Carboxyvinyl)-3-phosphoshikimate phosphate-lyase (chorismate-forming), EC 4.2.3.5
   5-O--1-Carboxyvinyl-3-phosphoshikimate => Phosphate + Chorismate  (cytosol)
   Genes: 1590_._210_._peg_._1057

4. Chorismate pyruvate-lyase (amino-accepting), EC 4.1.3.27
   L-Glutamine + Chorismate => Pyruvate + L-Glutamate + H+ + Anthranilate  (cytosol)
   Genes: 1590_._210_._peg_._95

5. N-(5-Phospho-D-ribosyl)anthranilate:pyrophosphate phosphoribosyl-transferase, EC 2.4.2.18
   Anthranilate + PRPP => PPi + H+ + N-5-phosphoribosyl-anthranilate  (cytosol)
   Genes: 1590_._210_._peg_._97

6. N-(5-Phospho-beta-D-ribosyl)anthranilate ketol-isomerase, EC 5.3.1.24
   N-5-phosphoribosyl-anthranilate <=> 1-(2-carboxyphenylamino)-1-deoxyribulose 5-phosphate  (cytosol)
   Genes: 1590_._210_._peg_._99

7. 1-(2-Carboxyphenylamino)-1-deoxy-D-ribulose-5-phosphate carboxy-lyase(cyclizing), EC 4.1.1.48
   H+ + 1-(2-carboxyphenylamino)-1-deoxyribulose 5-phosphate => H2O + CO2 + Indoleglycerol phosphate  (cytosol)
   Genes: 1590_._210_._peg_._98

8. (1S,2R)-1-C-(indol-3-yl)glycerol 3-phosphate D-glyceraldehyde-3-phosphate-lyase, EC 4.1.2.8, 4.2.1.20
   Indoleglycerol phosphate <=> Glyceraldehyde3-phosphate + indol  (cytosol)
   Genes: 1590_._210_._peg_._100 and 1590_._210_._peg_._101

9. L-serine hydro-lyase (adding indole; L-tryptophan-forming), EC 4.2.1.122, 4.2.1.20
   L-Serine + indol => H2O + L-Tryptophan  (cytosol)
   Genes: 1590_._210_._peg_._100 and 1590_._210_._peg_._101

10. chorismate pyruvate-lyase (amino-accepting; anthranilate-forming), EC 4.1.3.27
   NH3 + Chorismate => H2O + Pyruvate + H+ + Anthranilate  (cytosol)
   Genes: 1590_._210_._peg_._95

11. Prephenate:NAD+ oxidoreductase(decarboxylating), EC 1.3.1.12
   NAD + Prephenate => NADH + CO2 + p-hydroxyphenylpyruvate  (cytosol)
   Genes: 1590_._210_._peg_._1060

12. Prephenate:NADP+ oxidoreductase(decarboxylating), EC 1.3.1.13
   NADP + Prephenate => NADPH + CO2 + p-hydroxyphenylpyruvate  (cytosol)
   Genes: 1590_._210_._peg_._1060

13. Shikimate:NADP+ 3-oxidoreductase, EC 1.1.1.25, 1.1.1.282
   NADP + Shikimate <=> NADPH + H+ + 3-Dehydroshikimate  (cytosol)
   Genes: 1590_._210_._peg_._1358 or 1590_._210_._peg_._1359 or 1590_._210_._peg_._1363

14. Phosphoenolpyruvate:D-erythrose-4-phosphate C-(1-carboxyvinyl)transferase (phosphate hydrolysing, 2-carboxy-2-oxoethyl-forming), EC 2.5.1.54, 4.1.2.15
   H2O + Phosphoenolpyruvate + D-Erythrose4-phosphate => Phosphate + DAHP  (cytosol)
   Genes: 1590_._210_._peg_._1616

15. 2-Dehydro-3-deoxy-D-arabino-heptonate 7-phosphate phosphate-lyase (cyclyzing), EC 4.2.3.4
   DAHP => Phosphate + 5-Dehydroquinate  (cytosol)
   Genes: 1590_._210_._peg_._1615

16. 3-Dehydroquinate hydro-lyase, EC 4.2.1.10
   5-Dehydroquinate => H2O + 3-Dehydroshikimate  (cytosol)
   Genes: 1590_._210_._peg_._1364

Subsystem: Phenylalanine, tyrosine and tryptophan biosynthesis